# Acarbose and validamycin biosynthesis - Methylorubrum extorquens CM4
KEGG pathway mch00525
Organism: Methylorubrum extorquens CM4 (Prokaryotes > Bacteria > Alphaproteobacteria > Methylorubrum)
Genes are placed on KEGG's reference pathway by orthology. The organism may not use every step.
Class: Metabolism > Biosynthesis of other secondary metabolites

Reactions:
* D-Glucose 1-phosphate => dTDP-glucose. dTTP + D-Glucose 1-phosphate <=> Diphosphate + dTDP-glucose (R02328, EC 2.7.7.24). Catalysed by glucose-1-phosphate thymidylyltransferase: Mchl_4001, Mchl_2672.
* dTDP-glucose => dTDP-4-oxo-6-deoxy-D-glucose. dTDP-glucose <=> dTDP-4-oxo-6-deoxy-D-glucose + H2O (R06513, EC 4.2.1.46). Catalysed by dTDP-glucose 4,6-dehydratase: Mchl_2670, Mchl_4003.

Compounds on the reference map, across all species:
D-Glucose 1-phosphate; dTDP-glucose; dTDP-4-amino-4,6-dideoxy-D-glucose; Acarbose; dTDP-4-oxo-6-deoxy-D-glucose; Validamycin A; 2-epi-5-epi-Valiolone; 2-epi-5-epi-Valiolone 7-phosphate; 5-epi-Valiolone 7-phosphate; 5-epi-Valiolone; 2-Keto-5-epi-valiolone; Valienone; Valienone 7-phosphate; Salbostatin; Cetoniacytone A; Validoxylamine A; alpha-D-Sedoheptulopyranose 7-phosphate; Acarbose 7IV-phosphate; 5-epi-Valiolol 7-phosphate; 1-epi-Valienol 7-phosphate; 1,7-Diphospho-1-epi-valienol; NDP-1-epi-valienol 7-phosphate; dTDP-acarviose-7-phosphate; 1-epi-Valienol 1-phosphate; NDP-1-epi-valienol; Salbostatin 6'-phosphate; Validamine 7-phosphate; Validone 7-phosphate; Validoxylamine A 7'-phosphate; 2-Amino-5-epi-valiolone; 2-Aminovalienone; Cetoniacytone B; Validamycin B; Valienol 1-phosphate; GDP-valienol; Valienol 7-phosphate

Related pathways:
* Pentose phosphate pathway; Amino sugar and nucleotide sugar metabolism
